O-glycan degradation in Helicobacter pylori A45
Subsystem of AGORA2 Helicobacter pylori A45, a genome-scale metabolic model of Helicobacter pylori A45, version 2.01. It holds 4 reactions and 1 gene.
Reactions are grouped by the subsystem they have in other AGORA2 strains.

1. GD1b synthase (GD1BS)
   CMP-N-acetyl-beta-neuraminate(2-) + ganglioside GM1 <-> CMP + GD1b + H+  (cytoplasm)
   Genes: C528_RS14415

2. GD2 synthase (GD2S)
   N-Acetyl-D-galactosaminyl-1,4-beta-N-acetylneuraminyl-2,3-alpha-D- galactosyl-1,4-beta-D-glucosylceramide + CMP-N-acetyl-beta-neuraminate(2-) <-> CMP + GD2 + H+  (cytoplasm)
   Genes: C528_RS14415

3. GQ1 synthase (GQ1S)
   CMP-N-acetyl-beta-neuraminate(2-) + GT1a <-> CMP + GQ1 + H+  (cytoplasm)
   Genes: C528_RS14415

4. GT1b synthase (GT1BS)
   CMP-N-acetyl-beta-neuraminate(2-) + N-acetylneuraminosyl-D-galactosyl-N-acetyl-D-galactosaminyl-(N-acetylneuraminosyl)-D-galactosyl-D-glucosylceramide dianion <-> CMP + GT1b + H+  (cytoplasm)
   Genes: C528_RS14415